One subsystem of AGORA2 Escherichia coli KTE199, a genome-scale metabolic model of Escherichia coli KTE199, version 2.01: 29 reactions and 40 genes.

- L-homoserine + Succinyl-CoA -> CoA + O-Succinyl-L-homoserine in the cytosol. homoserine O-succinyltransferase (EC 2.3.1.46), encoded by 1181745.3.4037.peg.
- L-cysteine + O-Succinyl-L-homoserine <-> L-cystathionine + H+ + Succinate in the cytosol. O-succinylhomoserine lyase reversible (EC 4.2.99.9), encoded by A159_RS06220 or WP_000197201.1.
- L-cystathionine + H2O -> L-homocysteine + Ammonium + Pyruvate in the cytosol. cystathionine b-lyase (EC 4.4.1.8), encoded by 1181745.3.2897_18.peg.
- L-homocysteine + L-serine -> L-cystathionine + H2O in the cytosol. Cystathionine Beta-Synthase (EC 4.2.1.22), encoded by 1181745.3.2106_5.peg or 1181745.3.2112_5.peg.
- 5-Methyltetrahydrofolate + L-homocysteine -> H+ + L-methionine + 5,6,7,8-Tetrahydrofolate in the cytosol. Methionine Synthase (EC 2.1.1.13), encoded by 1181745.3.4043.peg.
- ATP + H2O + L-methionine -> S-Adenosyl-L-methionine + phosphate + Diphosphate in the cytosol. Methionine Adenosyltransferase (EC 2.5.1.6), encoded by A159_RS12040 or A159_RS28295.
- 5 Methyltetrahydropteroyltri L glutamate + S-Adenosyl-L-homocysteine + H+ <-> S-Adenosyl-L-methionine + Tetrahydropteroyltri L glutamate in the cytosol. Methyltransferase (EC 2.1.1.-), encoded by A159_RS06830 or WP_001551985.1.
- S-Adenosyl-L-methionine + (S)-Coclaurine <-> S-Adenosyl-L-homocysteine + H+ + (S)-N-Methylcoclaurine in the cytosol. S-adenosyl-L-methionine:(S)-coclaurine-N-methyltransferase, encoded by A159_RS23160 or WP_001551134.1.
- S-Adenosyl-L-homocysteine + H2O <-> Adenine + S-Ribosyl-L-homocysteine in the cytosol. S-adenosylhomocysteine nucleosidase reversible (EC 3.2.2.9), encoded by A159_RS02910 and A159_RS02910.
- S-Ribosyl-L-homocysteine -> 4,5-dihydroxy-2,3-pentanedione + L-homocysteine in the cytosol. S-ribosylhomocysteine cleavage enzyme (EC 4.4.1.21), encoded by WP_001130211.1 or A159_RS13495.
- 5 Methyltetrahydropteroyltri L glutamate + L-homocysteine -> L-methionine + Tetrahydropteroyltri L glutamate in the cytosol. 5 methyltetrahydropteroyltriglutamate homocysteine S methyltransferase (EC 2.1.1.14), encoded by 1181745.3.3830_18.peg.
- H2O + L-methionine -> 2-Oxobutanoate + Methanethiol + Ammonium in the cytosol. methionine g lyase (EC 4.4.1.11), encoded by A159_RS17440.
- H2O + O-Succinyl-L-homoserine <-> 2-Oxobutanoate + H+ + Ammonium + Succinate in the cytosol. O-succinylhomoserine lyase (elimination), reversible (EC 4.2.99.9), encoded by A159_RS06220 or WP_000197201.1.
- L-methionine <-> 2-Aminobut-2-enoate + Methanethiol in the cytosol. L-methionine methanethiol-lyase, encoded by A159_RS17440.
- L-Methionine Sulfoxide + Reduced thioredoxin <-> H2O + L-methionine + Oxidized thioredoxin in the cytosol. L-methionine-S-oxide reductase, reversible (EC 1.8.4.13, 1.8.4.14), encoded by A159_RS04780.
- O-Acetyl-L-serine + Reduced thioredoxin + thiosulfate(2-) <-> Acetate + L-cysteine + H+ + Sulfite + Oxidized thioredoxin in the cytosol. cysteine synthase (Thiosulfate) (EC 2.5.1.47), encoded by A159_RS14890.
- L-cysteine + H2O -> Hydrogen sulfide + Ammonium + Pyruvate in the cytosol. Cysteine Desulfhydrase (EC 4.4.1.1), encoded by A159_RS11240 or WP_001551653.1.
- O-Acetyl-L-serine + Hydrogen sulfide -> Acetate + L-cysteine + H+ in the cytosol. cysteine synthase (EC 2.5.1.47), encoded by 1181745.3.2106_5.peg or 1181745.3.2112_5.peg.
- 2-Oxoglutarate + L-cysteine <-> L-glutamate + 3-mercaptopyruvate in the cytosol. Cysteine Transaminase (EC 2.6.1.1, 2.6.1.3), encoded by WP_001551966.1.
- 2-keto-4-methylthiobutyrate + L-glutamate -> 2-Oxoglutarate + L-methionine in the cytosol. 2-keto-4-methylthiobutyrate transamination (EC 2.6.1.5, 2.6.1.57), encoded by A159_RS00860.
- 3-mercaptopyruvate + Sulfite -> Pyruvate + thiosulfate(2-) in the cytosol. 3-Mercaptopyruvate:Cyanide Sulfurtransferase (EC 2.8.1.2), encoded by A159_RS19290 or WP_000951213.1.
- 3-Sulfolactate <-> H+ + Pyruvate + Sulfite in the cytosol. 3-sulfolactate bisulfite-lyase, encoded by A159_RS22640 or WP_001237796.1.
- 3-Mercaptolactate + NAD+ <-> H+ + 3-mercaptopyruvate + NADH in the cytosol. 3-Mercaptolactate:NAD+ Oxidoreductase (EC 1.1.1.27), encoded by A159_RS08330.
- hydrogen cyanide + 3-mercaptopyruvate -> H+ + Pyruvate + thiocyanate in the cytosol. 3-Mercaptopyruvate Sulfurtransferase (EC 2.8.1.2), encoded by A159_RS19290 or WP_000951213.1.
- O-Acetyl-L-homoserine + L-cysteine -> Acetate + L-cystathionine + H+ in the cytosol. O-Acetyl-L-homoserine succinate-lyase (adding cysteine) (EC 2.5.1.48), encoded by 1181745.3.3959.peg.
- 3 S-Adenosyl-L-methionine <-> 3 5-Methylthioadenosine + 4 H+ + Nicotianamine in the cytosol. S-adenosyl-L-methionine:S-adenosyl-L-methionine 3-amino-3-carboxypropyltransferase, encoded by A159_RS14890.
- Phosphoadenosine phosphosulfate + Reduced thioredoxin -> 2 H+ + adenosine 3,5-bismonophosphate(4-) + Sulfite + Oxidized thioredoxin in the cytosol. RE3009C, encoded by (A159_RS13085 and unknown gene) or (WP_000213028.1 or WP_001551147.1).
- Acetyl-CoA + L-serine -> O-Acetyl-L-serine + CoA in the cytosol. Serine acetyltransferase (EC 2.3.1.30), encoded by 1181745.3.3510_1.peg or 1181745.3.4868_4.peg.
- L-serine -> Ammonium + Pyruvate in the cytosol. L-Serine Ammonia-Lyase Ec:4.3.1.17, encoded by WP_000624298.1 or WP_000622115.1 or ((A159_RS21560 or A159_RS12890 or A159_RS10735) and (A159_RS10735 or A159_RS12890 or A159_RS21560)).

Genes: A159_RS06830, WP_001551985.1, A159_RS02910, A159_RS23160, WP_001551134.1, A159_RS14890, A159_RS11240, WP_001551653.1, 1181745.3.2106_5.peg, 1181745.3.2112_5.peg, WP_001551966.1, 1181745.3.2897_18.peg, A159_RS19290, WP_000951213.1, 1181745.3.4037.peg, A159_RS08330, A159_RS12040, A159_RS28295, 1181745.3.3959.peg, A159_RS17440, 1181745.3.4043.peg, A159_RS04780, 1181745.3.3830_18.peg, A159_RS13085, WP_000213028.1, WP_001551147.1, WP_001130211.1, A159_RS13495, 1181745.3.3510_1.peg, 1181745.3.4868_4.peg, A159_RS06220, WP_000197201.1, A159_RS22640, WP_001237796.1, A159_RS00860, WP_000624298.1, WP_000622115.1, A159_RS21560, A159_RS12890, A159_RS10735

Subsystem: Methionine and cysteine metabolism